KBase model GCF_000236685.1: Glycerophospholipid metabolism
Organism: Sphaerochaeta pleomorpha str. Grapes
83 reactions and 13 genes.
The model file names no subsystems; reactions are grouped by the subsystem or pathway that their identifiers have in BiGG, VMH, KEGG or MetaCyc, so a group may be only a fragment of its pathway.

- H2O + 1-Acyl-sn-glycero-3-phosphoethanolamine hexadec-9-enoyl ⇌ H+ + Glycerophosphoethanolamine + hexadecenoate in the cytosol. Lysophospholipase L1 (2-acylglycerophosphoethanolamine, n-C16:1) (periplasm) (EC 3.1.1.5), encoded by SPIGRAPES_RS10985.
- H2O + 2-Acyl-sn-glycero-3-phosphoethanolamine dodecanoyl ⇌ H+ + Glycerophosphoethanolamine + ddca in the cytosol. Lysophospholipase L2 (2-acylglycerophosphoethanolamine, n-C12:0) (EC 3.1.1.5), encoded by SPIGRAPES_RS10985.
- H2O + L-2-Lysophosphatidylethanolamine ⇌ H+ + Glycerophosphoethanolamine + octadecenoate in the cytosol. Lysophospholipase L1 (2-acylglycerophosphoethanolamine, n-C18:1) (periplasm) (EC 3.1.1.5), encoded by SPIGRAPES_RS10985.
- H2O + 2-Acyl-sn-glycero-3-phosphoethanolamine (n-C16:0) ⇌ H+ + Palmitate + Glycerophosphoethanolamine in the cytosol. Lysophospholipase L2 (2-acylglycerophosphoethanolamine, n-C16:0) (EC 3.1.1.5), encoded by SPIGRAPES_RS10985.
- H2O + 1-hexadecanoyl-sn-glycerol 3-phosphate ⇌ 2 H+ + Glycerol-3-phosphate + Palmitate in the cytosol. Lysophospholipase L1 (2-acylglycerophosphotidate, n-C16:0) (periplasm) (EC 3.1.1.5), encoded by SPIGRAPES_RS10985.
- H2O + 2-dodecanoyl-sn-glycerol 3-phosphate ⇌ 2 H+ + Glycerol-3-phosphate + ddca in the cytosol. Lysophospholipase L2 (2-acylglycerophosphotidate, n-C12:0) (EC 3.1.1.5), encoded by SPIGRAPES_RS10985.
- H2O + 1-dodecanoyl-sn-glycerol 3-phosphate ⇌ H+ + Glycerol-3-phosphate + ddca in the cytosol. Lysophospholipase L1 (2-acylglycerophosphotidate, n-C12:0) (periplasm) (EC 3.1.1.5), encoded by SPIGRAPES_RS10985.
- H2O + 2-octadec-11-enoyl-sn-glycerol 3-phosphate ⇌ 2 H+ + Glycerol-3-phosphate + octadecenoate in the cytosol. Lysophospholipase L2 (2-acylglycerophosphotidate, n-C18:1) (EC 3.1.1.5), encoded by SPIGRAPES_RS10985.
- H2O + 1-octadec-11-enoyl-sn-glycerol 3-phosphate ⇌ 2 H+ + Glycerol-3-phosphate + octadecenoate in the cytosol. Lysophospholipase L1 (2-acylglycerophosphotidate, n-C18:1) (periplasm) (EC 3.1.1.5), encoded by SPIGRAPES_RS10985.
- NADP + Glycerol-3-phosphate ⇌ NADPH + H+ + Glycerone-phosphate in the cytosol. sn-Glycerol-3-phosphate:NADP+ 2-oxidoreductase (EC 1.1.1.94), encoded by SPIGRAPES_RS06895. KEGG R00844.
- NAD + Glycerol-3-phosphate ⇌ NADH + H+ + Glycerone-phosphate in the cytosol. sn-Glycerol-3-phosphate:NAD+ 2-oxidoreductase (EC 1.1.1.8, 1.1.1.94), encoded by SPIGRAPES_RS06895. KEGG R00842.
- Glycerol-3-phosphate + CDP-1,2-dihexadecanoylglycerol ⇌ CMP + Phosphatidylglycerophosphate dihexadecanoyl in the cytosol. Phosphatidylglycerol synthase (n-C16:0) (EC 2.7.8.5), encoded by SPIGRAPES_RS10445.
- Glycerol-3-phosphate + CDP-1,2-dioctadec-11-enoylglycerol ⇌ CMP + Phosphatidylglycerophosphate dioctadec-11-enoyl in the cytosol. Phosphatidylglycerol synthase (n-C18:1) (EC 2.7.8.5), encoded by SPIGRAPES_RS10445.
- H2O + 2-octadecanoyl-sn-glycerol 3-phosphate ⇌ 2 H+ + Glycerol-3-phosphate + ocdca in the cytosol. Lysophospholipase L2 (2-acylglycerophosphotidate, n-C18:0) (EC 3.1.1.5), encoded by SPIGRAPES_RS10985.
- H2O + 1-octadecanoyl-sn-glycerol 3-phosphate ⇌ H+ + Glycerol-3-phosphate + ocdca in the cytosol. Lysophospholipase L1 (2-acylglycerophosphotidate, n-C18:0) (periplasm) (EC 3.1.1.5), encoded by SPIGRAPES_RS10985.
- H2O + 2-hexadec-9-enoyl-sn-glycerol 3-phosphate ⇌ 2 H+ + Glycerol-3-phosphate + hexadecenoate in the cytosol. Lysophospholipase L2 (2-acylglycerophosphotidate, n-C16:1) (EC 3.1.1.5), encoded by SPIGRAPES_RS10985.
- Glycerol-3-phosphate + CDP-1,2-dioctadecanoylglycerol ⇌ CMP + Phosphatidylglycerophosphate dioctadecanoyl in the cytosol. Phosphatidylglycerol synthase (n-C18:0) (EC 2.7.8.5), encoded by SPIGRAPES_RS10445.
- H2O + Phosphatidylglycerophosphate dioctadecanoyl → Phosphate + H+ + Phosphatidylglycerol dioctadecanoyl in the cytosol. phosphatidylglycerol phosphate phosphatase (n-C18:0) (EC 3.1.3.27), no gene assigned.
- H2O + 2-hexadecanoyl-sn-glycerol 3-phosphate ⇌ 2 H+ + Glycerol-3-phosphate + Palmitate in the cytosol. Lysophospholipase L2 (2-acylglycerophosphotidate, n-C16:0) (EC 3.1.1.5), encoded by SPIGRAPES_RS10985.
- Glycerol-3-phosphate + CDP-1,2-ditetradec-7-enoylglycerol ⇌ CMP + Phosphatidylglycerophosphate ditetradec-7-enoyl in the cytosol. Phosphatidylglycerol synthase (n-C14:1) (EC 2.7.8.5), encoded by SPIGRAPES_RS10445.
- H2O + 2-tetradecanoyl-sn-glycerol 3-phosphate ⇌ 2 H+ + Glycerol-3-phosphate + Myristic acid in the cytosol. Lysophospholipase L2 (2-acylglycerophosphotidate, n-C14:0) (EC 3.1.1.5), encoded by SPIGRAPES_RS10985.
- Glycerol-3-phosphate + CDP-1,2-ditetradecanoylglycerol ⇌ CMP + Phosphatidylglycerophosphate ditetradecanoyl in the cytosol. Phosphatidylglycerol synthase (n-C14:0) (EC 2.7.8.5), encoded by SPIGRAPES_RS10445.
- H2O + 1-hexadec-9-enoyl-sn-glycerol 3-phosphate ⇌ 2 H+ + Glycerol-3-phosphate + hexadecenoate in the cytosol. Lysophospholipase L1 (2-acylglycerophosphotidate, n-C16:1) (periplasm) (EC 3.1.1.5), encoded by SPIGRAPES_RS10985.
- H2O + 1-tetradecanoyl-sn-glycerol 3-phosphate ⇌ H+ + Glycerol-3-phosphate + Myristic acid in the cytosol. Lysophospholipase L1 (2-acylglycerophosphotidate, n-C14:0) (periplasm) (EC 3.1.1.5), encoded by SPIGRAPES_RS10985.
- Glycerol-3-phosphate + CDP-1,2-didodecanoylglycerol ⇌ CMP + Phosphatidylglycerophosphate didodecanoyl in the cytosol. Phosphatidylglycerol synthase (n-C12:0) (EC 2.7.8.5), encoded by SPIGRAPES_RS10445.
- Glycerol-3-phosphate + CDP-1,2-dihexadec-9-enoylglycerol ⇌ CMP + Phosphatidylglycerophosphate dihexadec-9-enoyl in the cytosol. Phosphatidylglycerol synthase (n-C16:1) (EC 2.7.8.5), encoded by SPIGRAPES_RS10445.
- H2O + 2-Acyl-sn-glycero-3-phosphoethanolamine tetradecanoyl ⇌ H+ + Glycerophosphoethanolamine + Myristic acid in the cytosol. Lysophospholipase L2 (2-acylglycerophosphoethanolamine, n-C14:0) (EC 3.1.1.5), encoded by SPIGRAPES_RS10985.
- H2O + 2-Acyl-sn-glycero-3-phosphoethanolamine octadec-11-enoyl ⇌ H+ + Glycerophosphoethanolamine + octadecenoate in the cytosol. Lysophospholipase L2 (2-acylglycerophosphoethanolamine, n-C18:1) (EC 3.1.1.5), encoded by SPIGRAPES_RS10985.
- H2O + 2-Acyl-sn-glycero-3-phosphoethanolamine (n-C18:0) ⇌ H+ + Glycerophosphoethanolamine + ocdca in the cytosol. Lysophospholipase L2 (2-acylglycerophosphoethanolamine, n-C18:0) (EC 3.1.1.5), encoded by SPIGRAPES_RS10985.
- H2O + 1-Acyl-sn-glycero-3-phosphoethanolamine tetradecanoyl ⇌ H+ + Glycerophosphoethanolamine + Myristic acid in the cytosol. Lysophospholipase L1 (2-acylglycerophosphoethanolamine, n-C14:0) (periplasm) (EC 3.1.1.5), encoded by SPIGRAPES_RS10985.
- H2O + 1-Acyl-sn-glycero-3-phosphoethanolamine dodecanoyl ⇌ H+ + Glycerophosphoethanolamine + ddca in the cytosol. Lysophospholipase L1 (2-acylglycerophosphoethanolamine, n-C12:0) (periplasm) (EC 3.1.1.5), encoded by SPIGRAPES_RS10985.
- H2O + Glycerophosphoethanolamine → H+ + Glycerol-3-phosphate + Aminoethanol in the cytosol. sn-Glycero-3-phosphoethanolamine glycerophosphohydrolase (EC 3.1.4.2, 3.1.4.46), encoded by SPIGRAPES_RS05675 and SPIGRAPES_RS09300 and SPIGRAPES_RS04740 and SPIGRAPES_RS12420. KEGG R01470.
- H2O + 1-Acyl-sn-glycero-3-phosphoethanolamine hexadecanoyl ⇌ H+ + Palmitate + Glycerophosphoethanolamine in the cytosol. Lysophospholipase L1 (2-acylglycerophosphoethanolamine, n-C16:0) (periplasm) (EC 3.1.1.5), encoded by SPIGRAPES_RS10985.
- H2O + 1-Acyl-sn-glycero-3-phosphoglycerol hexadecanoyl ⇌ H+ + Palmitate + Glycerophosphoglycerol in the cytosol. Lysophospholipase L1 (2-acylglycerophosphoglycerol, n-C16:0) (periplasm) (EC 3.1.1.5), encoded by SPIGRAPES_RS10985.
- H2O + 2-Acyl-sn-glycero-3-phosphoglycerol hexadecanoyl ⇌ H+ + Palmitate + Glycerophosphoglycerol in the cytosol. Lysophospholipase L2 (2-acylglycerophosphoglycerol, n-C16:0) (EC 3.1.1.5), encoded by SPIGRAPES_RS10985.
- H2O + Glycerophosphoglycerol → H+ + Glycerol-3-phosphate + Glycerol in the cytosol. Glycerophosphodiester phosphodiesterase (Glycerophosphoglycerol) (EC 3.1.4.46), encoded by SPIGRAPES_RS05675 and SPIGRAPES_RS09300 and SPIGRAPES_RS04740 and SPIGRAPES_RS12420.
- H2O + 1-Acyl-sn-glycero-3-phosphoglycerol hexadec-9-enoyl ⇌ H+ + Glycerophosphoglycerol + hexadecenoate in the cytosol. Lysophospholipase L1 (2-acylglycerophosphoglycerol, n-C16:1) (periplasm) (EC 3.1.1.5), encoded by SPIGRAPES_RS10985.
- H2O + 2-Acyl-sn-glycero-3-phosphoglycerol dodecanoyl ⇌ H+ + ddca + Glycerophosphoglycerol in the cytosol. Lysophospholipase L2 (2-acylglycerophosphoglycerol, n-C12:0) (EC 3.1.1.5), encoded by SPIGRAPES_RS10985.
- H2O + 1-Acyl-sn-glycero-3-phosphoglycerol dodecanoyl ⇌ H+ + ddca + Glycerophosphoglycerol in the cytosol. Lysophospholipase L1 (2-acylglycerophosphoglycerol, n-C12:0) (periplasm) (EC 3.1.1.5), encoded by SPIGRAPES_RS10985.
- H2O + 1-Acyl-sn-glycero-3-phosphoglycerol octadecanoyl ⇌ H+ + ocdca + Glycerophosphoglycerol in the cytosol. Lysophospholipase L1 (2-acylglycerophosphoglycerol, n-C18:0) (periplasm) (EC 3.1.1.5), encoded by SPIGRAPES_RS10985.
- H2O + 2-Acyl-sn-glycero-3-phosphoglycerol octadecanoyl ⇌ H+ + ocdca + Glycerophosphoglycerol in the cytosol. Lysophospholipase L2 (2-acylglycerophosphoglycerol, n-C18:0) (EC 3.1.1.5), encoded by SPIGRAPES_RS10985.
- H2O + 1-Acyl-sn-glycero-3-phosphoglycerol tetradec-7-enoyl ⇌ H+ + Glycerophosphoglycerol + tetradecenoate in the cytosol. Lysophospholipase L1 (2-acylglycerophosphoglycerol, n-C14:1) (periplasm) (EC 3.1.1.5), encoded by SPIGRAPES_RS10985.
- H2O + 2-Acyl-sn-glycero-3-phosphoglycerol tetradecanoyl ⇌ H+ + Glycerophosphoglycerol + Myristic acid in the cytosol. Lysophospholipase L2 (2-acylglycerophosphoglycerol, n-C14:0) (EC 3.1.1.5), encoded by SPIGRAPES_RS10985.
- H2O + 2-Acyl-sn-glycero-3-phosphoglycerol octadec-11-enoyl ⇌ H+ + Glycerophosphoglycerol + octadecenoate in the cytosol. Lysophospholipase L2 (2-acylglycerophosphoglycerol, n-C18:1) (EC 3.1.1.5), encoded by SPIGRAPES_RS10985.
- H2O + 1-Acyl-sn-glycero-3-phosphoglycerol tetradecanoyl ⇌ H+ + Glycerophosphoglycerol + Myristic acid in the cytosol. Lysophospholipase L1 (2-acylglycerophosphoglycerol, n-C14:0) (periplasm) (EC 3.1.1.5), encoded by SPIGRAPES_RS10985.
- H2O + 1-Acyl-sn-glycero-3-phosphoglycerol octadec-11-enoyl ⇌ H+ + Glycerophosphoglycerol + octadecenoate in the cytosol. Lysophospholipase L1 (2-acylglycerophosphoglycerol, n-C18:1) (periplasm) (EC 3.1.1.5), encoded by SPIGRAPES_RS10985.
- H2O + 2-Acyl-sn-glycero-3-phosphoglycerol hexadec-9-enoyl ⇌ H+ + Glycerophosphoglycerol + hexadecenoate in the cytosol. Lysophospholipase L2 (2-acylglycerophosphoglycerol, n-C16:1) (EC 3.1.1.5), encoded by SPIGRAPES_RS10985.
- H2O + 2-Acyl-sn-glycero-3-phosphoethanolamine hexadec-9-enoyl ⇌ H+ + Glycerophosphoethanolamine + hexadecenoate in the cytosol. Lysophospholipase L2 (2-acylglycerophosphoethanolamine, n-C16:1) (EC 3.1.1.5), encoded by SPIGRAPES_RS10985.
- H2O + 1-Acyl-sn-glycero-3-phosphoethanolamine tetradec-7-enoyl ⇌ H+ + Glycerophosphoethanolamine + tetradecenoate in the cytosol. Lysophospholipase L1 (2-acylglycerophosphoethanolamine, n-C14:1) (periplasm) (EC 3.1.1.5), encoded by SPIGRAPES_RS10985.
- H+ + Myristoyl-ACP + 1-tetradecanoyl-sn-glycerol 3-phosphate → ACP + 1,2-ditetradecanoyl-sn-glycerol 3-phosphate in the cytosol. 1-tetradecanoyl-sn-glycerol 3-phosphate O-acyltransferase (n-C14:0) (EC 2.3.1.51), encoded by SPIGRAPES_RS00295 and SPIGRAPES_RS06255 and SPIGRAPES_RS05825.
- CTP + 1,2-ditetradecanoyl-sn-glycerol 3-phosphate ⇌ PPi + H+ + CDP-1,2-ditetradecanoylglycerol in the cytosol. CDP-diacylglycerol synthetase (n-C14:0) (EC 2.7.7.41), encoded by SPIGRAPES_RS03205.
- L-Serine + CDP-1,2-ditetradecanoylglycerol → CMP + 2 H+ + phosphatidylserine ditetradecanoyl in the cytosol. Phosphatidylserine syntase (n-C14:0) (EC 2.7.8.8), encoded by SPIGRAPES_RS14375.
- 2 H+ + phosphatidylserine ditetradecanoyl ⇌ CO2 + phosphatidylethanolamine ditetradecanoyl in the cytosol. Phosphatidylserine decarboxylase (n-C14:0) (EC 4.1.1.65), encoded by SPIGRAPES_RS14365.
- H+ + Dodecanoyl-ACP + 1-dodecanoyl-sn-glycerol 3-phosphate → ACP + 1,2-didodecanoyl-sn-glycerol 3-phosphate in the cytosol. 1-tetradecanoyl-sn-glycerol 3-phosphate O-acyltransferase (n-C12:0) (EC 2.3.1.51), encoded by SPIGRAPES_RS05825 and SPIGRAPES_RS06255 and SPIGRAPES_RS00295.
- CTP + 1,2-didodecanoyl-sn-glycerol 3-phosphate ⇌ PPi + H+ + CDP-1,2-didodecanoylglycerol in the cytosol. CDP-diacylglycerol synthetase (n-C12:0) (EC 2.7.7.41), encoded by SPIGRAPES_RS03205.
- L-Serine + CDP-1,2-didodecanoylglycerol → CMP + 2 H+ + phosphatidylserine didodecanoyl in the cytosol. Phosphatidylserine syntase (n-C12:0) (EC 2.7.8.8), encoded by SPIGRAPES_RS14375.
- 2 H+ + phosphatidylserine didodecanoyl ⇌ CO2 + phosphatidylethanolamine didodecanoyl in the cytosol. Phosphatidylserine decarboxylase (n-C12:0) (EC 4.1.1.65), encoded by SPIGRAPES_RS14365.
- H2O + Glycerophosphocholine → H+ + Glycerol-3-phosphate + Choline in the cytosol. sn-Glycero-3-phosphocholine glycerophosphohydrolase (EC 3.1.4.2, 3.1.4.46), encoded by SPIGRAPES_RS05675 and SPIGRAPES_RS09300 and SPIGRAPES_RS04740 and SPIGRAPES_RS12420. KEGG R01030.
- H+ + Palmitoyl-ACP + 1-hexadecanoyl-sn-glycerol 3-phosphate → ACP + 1,2-dihexadecanoyl-sn-glycerol 3-phosphate in the cytosol. 1-hexadecanoyl-sn-glycerol 3-phosphate O-acyltransferase (n-C16:0) (EC 2.3.1.51), encoded by SPIGRAPES_RS05825 and SPIGRAPES_RS06255 and SPIGRAPES_RS00295.
- CTP + 1,2-dihexadecanoyl-sn-glycerol 3-phosphate ⇌ PPi + H+ + CDP-1,2-dihexadecanoylglycerol in the cytosol. CDP-diacylglycerol synthetase (n-C16:0) (EC 2.7.7.41), encoded by SPIGRAPES_RS03205.
- L-Serine + CDP-1,2-dihexadecanoylglycerol → CMP + 2 H+ + phosphatidylserine dihexadecanoyl in the cytosol. Phosphatidylserine syntase (n-C16:0) (EC 2.7.8.8), encoded by SPIGRAPES_RS14375.
- 2 H+ + phosphatidylserine dihexadecanoyl ⇌ CO2 + phosphatidylethanolamine dihexadecanoyl in the cytosol. Phosphatidylserine decarboxylase (n-C16:0) (EC 4.1.1.65), encoded by SPIGRAPES_RS14365.
- H2O + 1-tetradec-7-enoyl-sn-glycerol 3-phosphate → 2 H+ + Glycerol-3-phosphate + tetradecenoate in the cytosol. Lysophospholipase L1 (2-acylglycerophosphotidate, n-C14:1) (periplasm) (EC 3.1.1.5), encoded by SPIGRAPES_RS10985.
- H+ + Tetradecenoyl-ACP + 1-tetradec-7-enoyl-sn-glycerol 3-phosphate → ACP + 1,2-ditetradec-7-enoyl-sn-glycerol 3-phosphate in the cytosol. 1-tetradec-7-enoyl-sn-glycerol 3-phosphate O-acyltransferase (n-C14:1) (EC 2.3.1.51), encoded by SPIGRAPES_RS05825 and SPIGRAPES_RS06255 and SPIGRAPES_RS00295.
- CTP + 1,2-ditetradec-7-enoyl-sn-glycerol 3-phosphate ⇌ PPi + H+ + CDP-1,2-ditetradec-7-enoylglycerol in the cytosol. CDP-diacylglycerol synthetase (n-C14:1) (EC 2.7.7.41), encoded by SPIGRAPES_RS03205.
- L-Serine + CDP-1,2-ditetradec-7-enoylglycerol → CMP + 2 H+ + phosphatidylserine ditetradec-7-enoyl in the cytosol. Phosphatidylserine syntase (n-C14:1) (EC 2.7.8.8), encoded by SPIGRAPES_RS14375.
- 2 H+ + phosphatidylserine ditetradec-7-enoyl ⇌ CO2 + phosphatidylethanolamine ditetradec-7-enoyl in the cytosol. Phosphatidylserine decarboxylase (n-C14:1) (EC 4.1.1.65), encoded by SPIGRAPES_RS14365.
- H2O + 2-Acyl-sn-glycero-3-phosphoglycerol tetradec-7-enoyl → H+ + Glycerophosphoglycerol + tetradecenoate in the cytosol. Lysophospholipase L2 (2-acylglycerophosphoglycerol, n-C14:1) (EC 3.1.1.5), encoded by SPIGRAPES_RS10985.
- H+ + Octadecenoyl-ACP + 1-octadec-11-enoyl-sn-glycerol 3-phosphate → ACP + 1,2-dioctadec-11-enoyl-sn-glycerol 3-phosphate in the cytosol. 1-octadec-7-enoyl-sn-glycerol 3-phosphate O-acyltransferase (n-C18:1) (EC 2.3.1.51), encoded by SPIGRAPES_RS05825 and SPIGRAPES_RS06255 and SPIGRAPES_RS00295.
- CTP + 1,2-dioctadec-11-enoyl-sn-glycerol 3-phosphate ⇌ PPi + H+ + CDP-1,2-dioctadec-11-enoylglycerol in the cytosol. CDP-diacylglycerol synthetase (n-C18:1) (EC 2.7.7.41), encoded by SPIGRAPES_RS03205.
- L-Serine + CDP-1,2-dioctadec-11-enoylglycerol → CMP + 2 H+ + phosphatidylserine dioctadec-11-enoyl in the cytosol. Phosphatidylserine syntase (n-C18:1) (EC 2.7.8.8), encoded by SPIGRAPES_RS14375.
- 2 H+ + phosphatidylserine dioctadec-11-enoyl ⇌ CO2 + phosphatidylethanolamine dioctadec-11-enoyl in the cytosol. Phosphatidylserine decarboxylase (n-C18:1) (EC 4.1.1.65), encoded by SPIGRAPES_RS14365.
- H2O + 2-Acyl-sn-glycero-3-phosphoethanolamine tetradec-7-enoyl → H+ + Glycerophosphoethanolamine + tetradecenoate in the cytosol. Lysophospholipase L2 (2-acylglycerophosphoethanolamine, n-C14:1) (EC 3.1.1.5), encoded by SPIGRAPES_RS10985.
- 2 H+ + Octadecanoyl-ACP + 1-octadecanoyl-sn-glycerol 3-phosphate → ACP + 1,2-dioctadecanoyl-sn-glycerol 3-phosphate in the cytosol. 1-octadecanoyl-sn-glycerol 3-phosphate O-acyltransferase (n-C18:0) (EC 2.3.1.51), encoded by SPIGRAPES_RS00295 and SPIGRAPES_RS06255 and SPIGRAPES_RS05825.
- CTP + 1,2-dioctadecanoyl-sn-glycerol 3-phosphate ⇌ PPi + H+ + CDP-1,2-dioctadecanoylglycerol in the cytosol. CDP-diacylglycerol synthetase (n-C18:0) (EC 2.7.7.41), encoded by SPIGRAPES_RS03205.
- L-Serine + CDP-1,2-dioctadecanoylglycerol → CMP + 2 H+ + phosphatidylserine dioctadecanoyl in the cytosol. Phosphatidylserine syntase (n-C18:0) (EC 2.7.8.8), encoded by SPIGRAPES_RS14375.
- 2 H+ + phosphatidylserine dioctadecanoyl ⇌ CO2 + phosphatidylethanolamine dioctadecanoyl in the cytosol. Phosphatidylserine decarboxylase (n-C18:0) (EC 4.1.1.65), encoded by SPIGRAPES_RS14365.
- H+ + Hexadecenoyl-ACP + 1-hexadec-9-enoyl-sn-glycerol 3-phosphate → ACP + 1,2-dihexadec-9-enoyl-sn-glycerol 3-phosphate in the cytosol. 1-hexadec-7-enoyl-sn-glycerol 3-phosphate O-acyltransferase (n-C16:1) (EC 2.3.1.51), encoded by SPIGRAPES_RS05825 and SPIGRAPES_RS06255 and SPIGRAPES_RS00295.
- CTP + 1,2-dihexadec-9-enoyl-sn-glycerol 3-phosphate ⇌ PPi + H+ + CDP-1,2-dihexadec-9-enoylglycerol in the cytosol. CDP-diacylglycerol synthetase (n-C16:1) (EC 2.7.7.41), encoded by SPIGRAPES_RS03205.
- L-Serine + CDP-1,2-dihexadec-9-enoylglycerol → CMP + 2 H+ + phosphatidylserine dihexadec-9-enoyl in the cytosol. Phosphatidylserine syntase (n-C16:1) (EC 2.7.8.8), encoded by SPIGRAPES_RS14375.
- 2 H+ + phosphatidylserine dihexadec-9-enoyl ⇌ CO2 + phosphatidylethanolamine dihexadec-9enoyl in the cytosol. Phosphatidylserine decarboxylase (n-C16:1) (EC 4.1.1.65), encoded by SPIGRAPES_RS14365.
- H2O + H+ + L-2-Lysophosphatidylethanolamine → Glycerophosphoethanolamine + ocdca in the cytosol. Lysophospholipase L1 (2-acylglycerophosphoethanolamine, n-C18:0) (periplasm) (EC 3.1.1.5), encoded by SPIGRAPES_RS10985.
- H2O + 2-tetradec-7-enoyl-sn-glycerol 3-phosphate → 2 H+ + Glycerol-3-phosphate + tetradecenoate in the cytosol. Lysophospholipase L2 (2-acylglycerophosphotidate, n-C14:1) (EC 3.1.1.5), encoded by SPIGRAPES_RS10985.

Genes: SPIGRAPES_RS10985, SPIGRAPES_RS00295, SPIGRAPES_RS06255, SPIGRAPES_RS05825, SPIGRAPES_RS03205, SPIGRAPES_RS14375, SPIGRAPES_RS05675, SPIGRAPES_RS09300, SPIGRAPES_RS04740, SPIGRAPES_RS12420, SPIGRAPES_RS14365, SPIGRAPES_RS06895, SPIGRAPES_RS10445